Purine synthesis in Enterococcus faecalis B3336
Subsystem of AGORA2 Enterococcus faecalis B3336, a genome-scale metabolic model of Enterococcus faecalis B3336, version 2.01. It holds 11 reactions and 12 genes.

1. adenylsuccinate lyase (ADSL1r), EC 4.3.2.2
   N6-(1,2-Dicarboxyethyl)-AMP ⇌ AMP + Fumarate  (cytosol)
   Genes: SQ3_RS16690

2. adenylosuccinate lyase (ADSL2r), EC 4.3.2.2
   (S)-2-[5-Amino-1-(5-phospho-D-ribosyl)imidazole-4-carboxamido]succinate ⇌ 5-Amino-1-(5-Phospho-D-ribosyl)imidazole-4-carboxamide + Fumarate  (cytosol)
   Genes: SQ3_RS16690

3. Phosphoribosylaminoimidazolecarboxamide Formyltransferase (AICART), EC 2.1.2.3
   10-Formyltetrahydrofolate + 5-Amino-1-(5-Phospho-D-ribosyl)imidazole-4-carboxamide ⇌ 5-Formamido-1-(5-phospho-D-ribosyl)imidazole-4-carboxamide + 5,6,7,8-Tetrahydrofolate  (cytosol)
   Genes: 1157398.3.1668_12.peg

4. IMP Cyclohydrolase (IMPC), EC 2.1.2.3, 3.5.4.10
   H2O + IMP ⇌ 5-Formamido-1-(5-phospho-D-ribosyl)imidazole-4-carboxamide  (cytosol)
   Genes: 1157398.3.1668_12.peg

5. Glutamine Phosphoribosyldiphosphate Amidotransferase (GLUPRT), EC 2.4.2.14
   L-glutamine + H2O + 5-Phospho-alpha-D-ribose 1-diphosphate → L-glutamate + Diphosphate + 5-Phospho-beta-D-ribosylamine  (cytosol)
   Genes: 1157398.3.1671.peg

6. phosphoribosylglycinamide synthetase (PRAGS), EC 6.3.4.13
   ATP + Glycine + 5-Phospho-beta-D-ribosylamine → ADP + N1-(5-Phospho-D-ribosyl)glycinamide + H+ + phosphate  (cytosol)
   Genes: 1157398.3.1667.peg

7. phosphoribosylglycinamide formyltransferase, irreversible (GARFTi), EC 2.1.2.2
   10-Formyltetrahydrofolate + N1-(5-Phospho-D-ribosyl)glycinamide → N2-Formyl-N1-(5-phospho-D-ribosyl)glycinamide + H+ + 5,6,7,8-Tetrahydrofolate  (cytosol)
   Genes: 1157398.3.1669_3.peg

8. Phosphoribosylformylglycinamidine Synthase (PRFGS), EC 6.3.5.3
   ATP + N2-Formyl-N1-(5-phospho-D-ribosyl)glycinamide + L-glutamine + H2O → ADP + 2-(Formamido)-N1-(5-phospho-D-ribosyl)acetamidine + L-glutamate + H+ + phosphate  (cytosol)
   Genes: 1157398.3.1672_5.peg or 1157398.3.1673_6.peg or 1157398.3.1674_7.peg

9. phosphoribosylaminoimidazole synthase (PRAIS), EC 6.3.3.1
   ATP + 2-(Formamido)-N1-(5-phospho-D-ribosyl)acetamidine → ADP + 5-amino-1-(5-phospho-D-ribosyl)imidazole + 2 H+ + phosphate  (cytosol)
   Genes: 1157398.3.1670_8.peg

10. Phosphoribosylaminoimidazole carboxylase (AIRC4), EC 4.1.1.21
   5-amino-1-(5-phospho-D-ribosyl)imidazole + ATP + Bicarbonate → 5-amino-1-(5-phospho-D-ribosyl)imidazole-4-carboxylate + ADP + H+ + phosphate  (cytosol)
   Genes: 1157398.3.1676_15.peg or 1157398.3.2165_15.peg

11. phosphoribosylaminoimidazolesuccinocarboxamide synthase (PRASCSi), EC 6.3.2.6
   5-amino-1-(5-phospho-D-ribosyl)imidazole-4-carboxylate + L-aspartate + ATP → (S)-2-[5-Amino-1-(5-phospho-D-ribosyl)imidazole-4-carboxamido]succinate + ADP + H+ + phosphate  (cytosol)
   Genes: 1157398.3.1675_10.peg

Genes: SQ3_RS16690, 1157398.3.1668_12.peg, 1157398.3.1676_15.peg, 1157398.3.2165_15.peg, 1157398.3.1669_3.peg, 1157398.3.1671.peg, 1157398.3.1667.peg, 1157398.3.1670_8.peg, 1157398.3.1675_10.peg, 1157398.3.1672_5.peg, 1157398.3.1673_6.peg, 1157398.3.1674_7.peg